Biosynthesis of cofactors - Rhodovastum atsumiense (part 1 of 2)
KEGG pathway rap01240
Organism: Rhodovastum atsumiense (Prokaryotes > Bacteria > Alphaproteobacteria > Rhodovastum)
The steps and any description are KEGG's general ones. This genome's genes are matched to them by orthology.
Class: Pathway map

Cobalamin biosynthesis, cobyrinate a,c-diamide => cobalamin (module M00122, complete in this genome):
Step 1: Cob(II)yrinate a,c diamide => Adenosyl cobyrinate a,c diamide. 2 ATP + 2 Cob(II)yrinate a,c diamide + [Reduced NADPH---hemoprotein reductase] <=> 2 Triphosphate + 2 Adenosyl cobyrinate a,c diamide + [Oxidized NADPH---hemoprotein reductase] (R12184, EC 2.5.1.17). Catalysed by cob(I)alamin adenosyltransferase: cobO (RHOA_5248), cobO (RHOA_6089); cob(I)alamin adenosyltransferase: cobO (RHOA_2492).
Step 2: Adenosyl cobyrinate a,c diamide => Adenosyl cobyrinate hexaamide. Adenosyl cobyrinate a,c diamide + 4 L-Glutamine + 4 ATP + 4 H2O <=> Adenosyl cobyrinate hexaamide + 4 L-Glutamate + 4 Orthophosphate + 4 ADP (R05225, EC 6.3.5.10). Catalysed by adenosylcobyric acid synthase: cobQ (RHOA_2163), cobQ (RHOA_5251).
Step 3: Adenosyl cobyrinate hexaamide => Adenosyl cobinamide. ATP + Adenosyl cobyrinate hexaamide + (R)-1-Aminopropan-2-ol <=> ADP + Orthophosphate + Adenosyl cobinamide (R07302, EC 6.3.1.10). Catalysed by adenosylcobinamide-phosphate synthase: cobD (RHOA_2501).
Step 4: Adenosyl cobinamide => Adenosyl cobinamide phosphate. Adenosyl cobinamide + ATP <=> Adenosyl cobinamide phosphate + ADP (R05221, EC 2.7.1.156). Catalysed by adenosylcobinamide kinase / adenosylcobinamide-phosphate guanylyltransferase: RHOA_2494. Alternatively: Adenosyl cobinamide + GTP <=> Adenosyl cobinamide phosphate + GDP (R06558, EC 2.7.1.156). Catalysed by adenosylcobinamide kinase / adenosylcobinamide-phosphate guanylyltransferase: RHOA_2494.
Alternative to steps 3-4: Adenosyl cobyrinate hexaamide => Adenosyl cobinamide phosphate. Adenosyl cobyrinate hexaamide + D-1-Aminopropan-2-ol O-phosphate + ATP <=> Adenosyl cobinamide phosphate + ADP + Orthophosphate (R06529, EC 6.3.1.10). Catalysed by adenosylcobinamide-phosphate synthase: cobD.
Step 5: Adenosyl cobinamide phosphate => Adenosine-GDP-cobinamide. Adenosyl cobinamide phosphate + GTP <=> Adenosine-GDP-cobinamide + Diphosphate (R05222, EC 2.7.7.62). Catalysed by adenosylcobinamide kinase / adenosylcobinamide-phosphate guanylyltransferase: RHOA_2494.
Step 6: New starting compound: Dimethylbenzimidazole => N1-(5-Phospho-alpha-D-ribosyl)-5,6-dimethylbenzimidazole. Nicotinate D-ribonucleotide + Dimethylbenzimidazole <=> Nicotinate + N1-(5-Phospho-alpha-D-ribosyl)-5,6-dimethylbenzimidazole + H+ (R04148, EC 2.4.2.21). Catalysed by nicotinate-nucleotide--dimethylbenzimidazole phosphoribosyltransferase: cobT (RHOA_2162), cobT (RHOA_5250).
Step 7: N1-(5-Phospho-alpha-D-ribosyl)-5,6-dimethylbenzimidazole => alpha-Ribazole. N1-(5-Phospho-alpha-D-ribosyl)-5,6-dimethylbenzimidazole + H2O <=> alpha-Ribazole + Orthophosphate (R04594, EC 3.1.3.73). Catalysed by alpha-ribazole phosphatase: RHOA_2160.
Step 8: Adenosine-GDP-cobinamide + alpha-Ribazole => Cobamide coenzyme. Cobamide coenzyme + GMP <=> Adenosine-GDP-cobinamide + alpha-Ribazole (R05223, EC 2.7.8.26). Catalysed by adenosylcobinamide-GDP ribazoletransferase: cobS (RHOA_2161), cobS (RHOA_5249).

Pyrimidine ribonucleotide biosynthesis, UMP => UDP/UTP,CDP/CTP (module M00052, complete in this genome):
Step 1: UMP <=> UDP. ATP + UMP <=> ADP + UDP (R00158, EC 2.7.4.22). Catalysed by uridylate kinase: pyrH (RHOA_0428).
Step 2: UDP <=> UTP. ATP + UDP <=> ADP + UTP (R00156, EC 2.7.4.6). Catalysed by nucleoside-diphosphate kinase: ndk (RHOA_2970).
Step 3: UTP => CTP. ATP + UTP + Ammonia <=> ADP + Orthophosphate + CTP (R00571, EC 6.3.4.2). Catalysed by CTP synthase: pyrG (RHOA_1194). Alternatively: ATP + UTP + L-Glutamine + H2O <=> ADP + Orthophosphate + CTP + L-Glutamate (R00573, EC 6.3.4.2). Catalysed by CTP synthase: pyrG.
Step 4: CTP <=> CDP. ATP + CDP <=> ADP + CTP (R00570, EC 2.7.4.6). Catalysed by nucleoside-diphosphate kinase: ndk.

NAD biosynthesis, aspartate => quinolinate => NAD (module M00115, complete in this genome):
Step 1: L-Aspartate => Iminoaspartate. L-Aspartate + Oxygen <=> Iminoaspartate + Hydrogen peroxide (R00481, EC 1.4.3.16). Catalysed by L-aspartate oxidase: nadB (RHOA_PA0174).
Step 2: Iminoaspartate => Quinolinate. Quinolinate + 2 H2O + Orthophosphate <=> Iminoaspartate + Glycerone phosphate (R04292, EC 2.5.1.72). Catalysed by quinolinate synthase: nadA (RHOA_PA0173).
Step 3: Quinolinate => Nicotinate D-ribonucleotide. Nicotinate D-ribonucleotide + Diphosphate + CO2 <=> Quinolinate + 5-Phospho-alpha-D-ribose 1-diphosphate (R03348, EC 2.4.2.19). Catalysed by nicotinate-nucleotide pyrophosphorylase (carboxylating): nadC (RHOA_PA0175).
Step 4: Nicotinate D-ribonucleotide => Deamino-NAD+. ATP + Nicotinate D-ribonucleotide <=> Diphosphate + Deamino-NAD+ (R03005, EC 2.7.7.18). Catalysed by nicotinate-nucleotide adenylyltransferase: RHOA_6099.
Step 5: Deamino-NAD+ => NAD+. ATP + Deamino-NAD+ + L-Glutamine + H2O <=> AMP + Diphosphate + NAD+ + L-Glutamate (R00257, EC 6.3.5.1). Catalysed by NAD+ synthase (glutamine-hydrolysing): nadE (RHOA_0122).

Pantothenate biosynthesis, valine/L-aspartate => pantothenate (module M00119, complete in this genome):
Step 1: L-Valine <=> 3-Methyl-2-oxobutanoic acid. L-Valine + 2-Oxoglutarate <=> 3-Methyl-2-oxobutanoic acid + L-Glutamate (R01214, EC 2.6.1.42). Catalysed by branched-chain amino acid aminotransferase: RHOA_0023, ilvE (RHOA_1564).
Step 2: 3-Methyl-2-oxobutanoic acid => 2-Dehydropantoate. 5,10-Methylenetetrahydrofolate + 3-Methyl-2-oxobutanoic acid + H2O <=> Tetrahydrofolate + 2-Dehydropantoate (R01226, EC 2.1.2.11). Catalysed by 3-methyl-2-oxobutanoate hydroxymethyltransferase: panB (RHOA_PA0177).
Step 3: 2-Dehydropantoate => (R)-Pantoate. (R)-Pantoate + NADP+ <=> 2-Dehydropantoate + NADPH + H+ (R02472, EC 1.1.1.169). Catalysed by 2-dehydropantoate 2-reductase: RHOA_0733, RHOA_1525, RHOA_4278, RHOA_5614.
Step 4: New starting compound: L-Aspartate => beta-Alanine. L-Aspartate <=> beta-Alanine + CO2 (R00489, EC 4.1.1.11). Catalysed by aspartate 1-decarboxylase: panD (RHOA_6042).
Step 5: (R)-Pantoate + beta-Alanine => Pantothenate. ATP + (R)-Pantoate + beta-Alanine <=> AMP + Diphosphate + Pantothenate (R02473, EC 6.3.2.1). Catalysed by pantoate--beta-alanine ligase: panC (RHOA_PA0176).

Coenzyme A biosynthesis, pantothenate => CoA (module M00120, complete in this genome):
Step 1: Pantothenate => D-4'-Phosphopantothenate. ATP + Pantothenate <=> ADP + D-4'-Phosphopantothenate (R03018, EC 2.7.1.33). Catalysed by type III pantothenate kinase: coaX (RHOA_6018).
Step 2: D-4'-Phosphopantothenate => (R)-4'-Phosphopantothenoyl-L-cysteine. CTP + D-4'-Phosphopantothenate + L-Cysteine <=> CMP + Diphosphate + (R)-4'-Phosphopantothenoyl-L-cysteine (R04231, EC 6.3.2.5). Catalysed by phosphopantothenoylcysteine decarboxylase / phosphopantothenate---cysteine ligase: dfp (RHOA_1904).
Step 3: (R)-4'-Phosphopantothenoyl-L-cysteine => Pantetheine 4'-phosphate. (R)-4'-Phosphopantothenoyl-L-cysteine <=> Pantetheine 4'-phosphate + CO2 (R03269, EC 4.1.1.36). Catalysed by phosphopantothenoylcysteine decarboxylase / phosphopantothenate---cysteine ligase: dfp.
Step 4: Pantetheine 4'-phosphate => Dephospho-CoA. ATP + Pantetheine 4'-phosphate <=> Diphosphate + Dephospho-CoA (R03035, EC 2.7.7.3). Catalysed by pantetheine-phosphate adenylyltransferase: coaD (RHOA_5061).
Step 5: Dephospho-CoA => CoA. ATP + Dephospho-CoA <=> ADP + CoA (R00130, EC 2.7.1.24). Catalysed by dephospho-CoA kinase: coaE (RHOA_1992).

Molybdenum cofactor biosynthesis, GTP => molybdenum cofactor (module M00880, complete in this genome):
Step 1: GTP => (8S)-3',8-Cyclo-7,8-dihydroguanosine 5'-triphosphate. GTP + S-Adenosyl-L-methionine + Reduced acceptor <=> (8S)-3',8-Cyclo-7,8-dihydroguanosine 5'-triphosphate + 5'-Deoxyadenosine + L-Methionine + Acceptor (R09394, EC 4.1.99.22). Catalysed by GTP 3',8-cyclase: moaA (RHOA_5265), moaA (RHOA_PA0131).
Step 2: (8S)-3',8-Cyclo-7,8-dihydroguanosine 5'-triphosphate => Precursor Z. (8S)-3',8-Cyclo-7,8-dihydroguanosine 5'-triphosphate + H2O <=> Precursor Z + Diphosphate (R11372, EC 4.6.1.17). Catalysed by cyclic pyranopterin monophosphate synthase: moaC (RHOA_1204).
Step 3: Precursor Z => Molybdopterin. Precursor Z + 2 Thiocarboxy-[sulfur-carrier protein] <=> Molybdopterin + 2 Sulfur-carrier protein (R09395, EC 2.8.1.12). Catalysed by molybdopterin synthase catalytic subunit: moaE (RHOA_1563).
Step 4: Molybdopterin => Adenylated molybdopterin. ATP + Molybdopterin <=> Diphosphate + Adenylated molybdopterin (R09726, EC 2.7.7.75). Catalysed by molybdopterin adenylyltransferase: mog (RHOA_2715).
Step 5: Adenylated molybdopterin => Molybdoenzyme molybdenum cofactor. Adenylated molybdopterin + Molybdate <=> Molybdoenzyme molybdenum cofactor + AMP + H2O (R09735, EC 2.10.1.1). Catalysed by molybdopterin molybdotransferase: RHOA_1205, RHOA_PA0156.

Adenine ribonucleotide biosynthesis, IMP => ADP,ATP (module M00049, complete in this genome):
Step 1: IMP => N6-(1,2-Dicarboxyethyl)-AMP. GTP + IMP + L-Aspartate <=> GDP + Orthophosphate + N6-(1,2-Dicarboxyethyl)-AMP (R01135, EC 6.3.4.4). Catalysed by adenylosuccinate synthase: purA (RHOA_1077).
Step 2: N6-(1,2-Dicarboxyethyl)-AMP => AMP. N6-(1,2-Dicarboxyethyl)-AMP <=> Fumarate + AMP (R01083, EC 4.3.2.2). Catalysed by adenylosuccinate lyase: purB (RHOA_2846).
Step 3: AMP => ADP. ATP + AMP <=> 2 ADP (R00127, EC 2.7.4.3). Catalysed by adenylate kinase: adk (RHOA_3062).
Step 4: ADP => ATP. ATP + NDP <=> ADP + Nucleoside triphosphate (R00331, EC 2.7.4.6). Catalysed by nucleoside-diphosphate kinase: ndk.

C1-unit interconversion, prokaryotes (module M00140, complete in this genome):
Step 1: Tetrahydrofolate => 5,10-Methylenetetrahydrofolate. 5,10-Methylenetetrahydrofolate + Glycine + H2O <=> Tetrahydrofolate + L-Serine (R00945, EC 2.1.2.1). Catalysed by glycine hydroxymethyltransferase: glyA (RHOA_0376), glyA (RHOA_0731).
Step 2: 5,10-Methylenetetrahydrofolate <=> 5,10-Methenyltetrahydrofolate. 5,10-Methylenetetrahydrofolate + NADP+ <=> 5,10-Methenyltetrahydrofolate + NADPH (R01220, EC 1.5.1.5). Catalysed by methylenetetrahydrofolate dehydrogenase (NADP+) / methenyltetrahydrofolate cyclohydrolase: folD (RHOA_1832).
Step 3: 5,10-Methenyltetrahydrofolate <=> 10-Formyltetrahydrofolate. 5,10-Methenyltetrahydrofolate + H2O <=> 10-Formyltetrahydrofolate + H+ (R01655, EC 3.5.4.9). Catalysed by methylenetetrahydrofolate dehydrogenase (NADP+) / methenyltetrahydrofolate cyclohydrolase: folD.
Step 4: 10-Formyltetrahydrofolate => Tetrahydrofolate. Tetrahydrofolate + Formate + ATP <=> ADP + Orthophosphate + 10-Formyltetrahydrofolate (R00943, EC 6.3.4.3). Catalysed by formate--tetrahydrofolate ligase: fhs (RHOA_1798).

Lipoic acid biosynthesis, plants and bacteria, octanoyl-ACP => dihydrolipoyl-E2/H (module M00881, complete in this genome):
Step 1: Octanoyl-[acp] => [Lipoyl-carrier protein E2]-N6-octanoyl-L-lysine. Octanoyl-[acp] + Lipoyl-carrier protein E2 <=> [Lipoyl-carrier protein E2]-N6-octanoyl-L-lysine + Acyl-carrier protein (R12427, EC 2.3.1.181). Catalysed by lipoyl(octanoyl) transferase: lipB (RHOA_5239).
Step 2: [Lipoyl-carrier protein E2]-N6-octanoyl-L-lysine => Enzyme N6-(dihydrolipoyl)lysine. [Lipoyl-carrier protein E2]-N6-octanoyl-L-lysine + [Fe-S] cluster scaffold protein carrying a [4Fe-4S]2+ cluster + 2 S-Adenosyl-L-methionine + 2 Reduced [2Fe-2S] ferredoxin + 8 H+ <=> Enzyme N6-(dihydrolipoyl)lysine + [Fe-S] cluster scaffold protein + 2 Hydrogen sulfide + 4 Fe2+ + 2 L-Methionine + 2 5'-Deoxyadenosine + 2 Oxidized [2Fe-2S] ferredoxin (R12423, EC 2.8.1.8). Catalysed by lipoyl synthase: lipA (RHOA_1183).
Step 3: From the substrate of step 1: Octanoyl-[acp] => [Glycine cleavage system H]-N6-octanoyl-L-lysine. Octanoyl-[acp] + Glycine cleavage system H <=> [Glycine cleavage system H]-N6-octanoyl-L-lysine + Acyl-carrier protein (R12428, EC 2.3.1.181). Catalysed by lipoyl(octanoyl) transferase: lipB.
Step 4: [Glycine cleavage system H]-N6-octanoyl-L-lysine => Dihydrolipoylprotein. [Glycine cleavage system H]-N6-octanoyl-L-lysine + [Fe-S] cluster scaffold protein carrying a [4Fe-4S]2+ cluster + 2 S-Adenosyl-L-methionine + 2 Reduced [2Fe-2S] ferredoxin + 8 H+ <=> Dihydrolipoylprotein + [Fe-S] cluster scaffold protein + 2 Hydrogen sulfide + 4 Fe2+ + 2 L-Methionine + 2 5'-Deoxyadenosine + 2 Oxidized [2Fe-2S] ferredoxin (R12424, EC 2.8.1.8). Catalysed by lipoyl synthase: lipA.

Glutathione biosynthesis, glutamate => glutathione (module M00118, complete in this genome):
Step 1: L-Glutamate => gamma-L-Glutamyl-L-cysteine. ATP + L-Glutamate + L-Cysteine <=> ADP + Orthophosphate + gamma-L-Glutamyl-L-cysteine (R00894, EC 6.3.2.2). Catalysed by glutamate---cysteine ligase: RHOA_1644.
Step 2: gamma-L-Glutamyl-L-cysteine => Glutathione. ATP + gamma-L-Glutamyl-L-cysteine + Glycine <=> ADP + Orthophosphate + Glutathione (R00497, EC 6.3.2.3). Catalysed by glutathione synthase: gshb (RHOA_2024).

Cobalamin biosynthesis, aerobic, uroporphyrinogen III => precorrin 2 => cobyrinate a,c-diamide (module M00925, partly present):
Step 1: Uroporphyrinogen III => Precorrin 2. 2 S-Adenosyl-L-methionine + Uroporphyrinogen III <=> 2 S-Adenosyl-L-homocysteine + Precorrin 2 (R03194, EC 2.1.1.107). Catalysed by uroporphyrin-III C-methyltransferase: RHOA_2493, cobA (RHOA_5509), cobA (RHOA_6206).
Step 2: Precorrin 2 => Precorrin 3A. S-Adenosyl-L-methionine + Precorrin 2 <=> S-Adenosyl-L-homocysteine + Precorrin 3A + H+ (R03948, EC 2.1.1.130). Catalysed by precorrin-2/cobalt-factor-2 C20-methyltransferase: cobI (RHOA_2487).
Step 3: Precorrin 3A => Precorrin 3B. Reaction R05217. No gene is listed for this step.
Step 4: Precorrin 3B => Precorrin 4. S-Adenosyl-L-methionine + Precorrin 3B <=> S-Adenosyl-L-homocysteine + Precorrin 4 (R05180, EC 2.1.1.131). Catalysed by precorrin-3B C17-methyltransferase / cobalt-factor III methyltransferase: cobJ (RHOA_2521).
Step 5: Precorrin 4 => Precorrin 5. S-Adenosyl-L-methionine + Precorrin 4 <=> S-Adenosyl-L-homocysteine + Precorrin 5 (R05181, EC 2.1.1.133). Catalysed by precorrin-4/cobalt-precorrin-4 C11-methyltransferase: cobM (RHOA_2488).
Step 6: Precorrin 5 => Precorrin 6X. Precorrin 6X + Acetate + S-Adenosyl-L-homocysteine <=> Precorrin 5 + S-Adenosyl-L-methionine + H2O (R05219, EC 2.1.1.152). Catalysed by precorrin-6A synthase: cobF (RHOA_2451).
Step 7: Precorrin 6X => Precorrin 6Y. Precorrin 6Y + NADP+ <=> Precorrin 6X + NADPH + H+ (R05150, EC 1.3.1.54). Catalysed by precorrin-6A/cobalt-precorrin-6A reductase: cobK (RHOA_2504).
Step 8: Precorrin 6Y => Precorrin 8X. 2 S-Adenosyl-L-methionine + Precorrin 6Y <=> 2 S-Adenosyl-L-homocysteine + Precorrin 8X + CO2 (R05149, EC 2.1.1.132). Catalysed by precorrin-6B C5,15-methyltransferase / cobalt-precorrin-6B C5,C15-methyltransferase: cobL (RHOA_2523).
Step 9: Precorrin 8X <=> Hydrogenobyrinate (R05177, EC 5.4.99.61). Catalysed by precorrin-8X/cobalt-precorrin-8 methylmutase: cobH (RHOA_2522).
Step 10: Hydrogenobyrinate => Hydrogenobyrinate a,c diamide. Hydrogenobyrinate + 2 L-Glutamine + 2 ATP + 2 H2O <=> Hydrogenobyrinate a,c diamide + 2 Orthophosphate + 2 L-Glutamate + 2 ADP (R05224, EC 6.3.5.9). Catalysed by cobyrinic acid a,c-diamide synthase: cbiA (RHOA_2499).
Step 11: Hydrogenobyrinate a,c diamide => Cob(II)yrinate a,c diamide. Hydrogenobyrinate a,c diamide + Cobalt ion + ATP + H2O <=> Cob(II)yrinate a,c diamide + Orthophosphate + ADP + H+ (R05227, EC 6.6.1.2). Catalysed by cobaltochelatase CobN: cobN (RHOA_2489); cobaltochelatase CobS: cobS (RHOA_4921); cobaltochelatase CobT: cobT (RHOA_4922).

Cobalamin biosynthesis, anaerobic, uroporphyrinogen III => sirohydrochlorin => cobyrinate a,c-diamide (module M00924, partly present):
Step 1: Uroporphyrinogen III => Precorrin 2. Reaction R03194 (RHOA_2493, cobA), as in step 1 of module M00925.
Step 2: Precorrin 2 => Sirohydrochlorin. Precorrin 2 + NAD+ <=> Sirohydrochlorin + NADH + H+ (R03947, EC 1.3.1.76). Catalysed by precorrin-2 dehydrogenase: RHOA_5511.
Step 3: Sirohydrochlorin => Cobalt-sirohydrochlorin. Reaction R05807. No gene is listed for this step.
Step 4: Cobalt-sirohydrochlorin => Cobalt-factor III. Cobalt-sirohydrochlorin + S-Adenosyl-L-methionine <=> Cobalt-factor III + S-Adenosyl-L-homocysteine (R05808, EC 2.1.1.151). Catalysed by precorrin-2/cobalt-factor-2 C20-methyltransferase: cobI.
Step 5: Cobalt-factor III => Cobalt-precorrin 4. S-Adenosyl-L-methionine + Cobalt-factor III + Reduced acceptor <=> S-Adenosyl-L-homocysteine + Cobalt-precorrin 4 + Acceptor (R11580, EC 2.1.1.272). Catalysed by precorrin-3B C17-methyltransferase / cobalt-factor III methyltransferase: cobJ.
Step 6: Cobalt-precorrin 4 => Cobalt-precorrin 5A. Cobalt-precorrin 4 + S-Adenosyl-L-methionine <=> Cobalt-precorrin 5A + S-Adenosyl-L-homocysteine (R05810, EC 2.1.1.271). Catalysed by precorrin-4/cobalt-precorrin-4 C11-methyltransferase: cobM.
Step 7: Cobalt-precorrin 5A => Cobalt-precorrin 5B. Reaction R07772. No gene is listed for this step.
Step 8: Cobalt-precorrin 5B => Cobalt-precorrin 6. Reaction R07773. No gene is listed for this step.
Step 9: Cobalt-precorrin 6 => Cobalt-dihydro-precorrin 6. Cobalt-precorrin 6 + NADH + H+ <=> Cobalt-dihydro-precorrin 6 + NAD+ (R05812, EC 1.3.1.106). Catalysed by precorrin-6A/cobalt-precorrin-6A reductase: cobK.
Step 10: Cobalt-dihydro-precorrin 6 => Cobalt-precorrin 7. Cobalt-dihydro-precorrin 6 + S-Adenosyl-L-methionine <=> Cobalt-precorrin 7 + S-Adenosyl-L-homocysteine + CO2 (R07774, EC 2.1.1.196). Catalysed by precorrin-6B C5,15-methyltransferase / cobalt-precorrin-6B C5,C15-methyltransferase: cobL.
Step 11: Cobalt-precorrin 7 => Cobalt-precorrin 8. Cobalt-precorrin 7 + S-Adenosyl-L-methionine <=> Cobalt-precorrin 8 + S-Adenosyl-L-homocysteine (R07775, EC 2.1.1.289). Catalysed by precorrin-6B C5,15-methyltransferase / cobalt-precorrin-6B C5,C15-methyltransferase: cobL.
Step 12: Cobalt-precorrin 8 <=> Cobyrinate (R05814, EC 5.4.99.60). Catalysed by precorrin-8X/cobalt-precorrin-8 methylmutase: cobH.
Step 13: Cobyrinate => Cob(II)yrinate a,c diamide. Cobyrinate + 2 L-Glutamine + 2 ATP + 2 H2O <=> Cob(II)yrinate a,c diamide + 2 L-Glutamate + 2 ADP + 2 Orthophosphate (R05815, EC 6.3.5.11). Catalysed by cobyrinic acid a,c-diamide synthase: cbiA.

Heme biosynthesis, plants and bacteria, glutamate => heme (module M00121, partly present):
Step 1: L-Glutamate => L-Glutamyl-tRNA(Glu). tRNA(Glu) + L-Glutamate + ATP <=> L-Glutamyl-tRNA(Glu) + Diphosphate + AMP (R05578, EC 6.1.1.17). Catalysed by glutamyl-tRNA synthetase: gltX (RHOA_1209), gltX (RHOA_6086).
Step 2: L-Glutamyl-tRNA(Glu) => (S)-4-Amino-5-oxopentanoate. Reaction R04109. No gene is listed for this step.
Step 3: (S)-4-Amino-5-oxopentanoate => 5-Aminolevulinate. 5-Aminolevulinate <=> (S)-4-Amino-5-oxopentanoate (R02272, EC 5.4.3.8). Catalysed by glutamate-1-semialdehyde 2,1-aminomutase: RHOA_0395.
Step 4: 5-Aminolevulinate => Porphobilinogen. 2 5-Aminolevulinate <=> Porphobilinogen + 2 H2O (R00036, EC 4.2.1.24). Catalysed by porphobilinogen synthase: hemB (RHOA_0683).
Step 5: Porphobilinogen => Hydroxymethylbilane. 4 Porphobilinogen + H2O <=> Hydroxymethylbilane + 4 Ammonia (R00084, EC 2.5.1.61). Catalysed by hydroxymethylbilane synthase: hemC (RHOA_2076).
Step 6: Hydroxymethylbilane => Uroporphyrinogen III. Reaction R03165. No gene is listed for this step.
Step 7: Uroporphyrinogen III => Coproporphyrinogen III. Uroporphyrinogen III <=> Coproporphyrinogen III + 4 CO2 (R03197, EC 4.1.1.37). Catalysed by uroporphyrinogen decarboxylase: hemE (RHOA_2232), RHOA_3782.
Step 8: Coproporphyrinogen III => Protoporphyrinogen IX. Coproporphyrinogen III + Oxygen <=> Protoporphyrinogen IX + 2 CO2 + 2 H2O (R03220, EC 1.3.3.3). Catalysed by coproporphyrinogen III oxidase: hemF (RHOA_0800). Alternatively: Coproporphyrinogen III + 2 S-Adenosyl-L-methionine <=> Protoporphyrinogen IX + 2 CO2 + 2 L-Methionine + 2 5'-Deoxyadenosine (R06895, EC 1.3.98.3). Catalysed by oxygen-independent coproporphyrinogen III oxidase: hemN (RHOA_5628).
Step 9: Protoporphyrinogen IX => Protoporphyrin. Protoporphyrinogen IX + 3 Acceptor <=> Protoporphyrin + 3 Reduced acceptor (R12605, EC 1.3.99.-). Catalysed by protoporphyrinogen IX oxidase: RHOA_2235.
Step 10: Protoporphyrin => Heme. Protoporphyrin + Fe2+ <=> Heme + 2 H+ (R00310, EC 4.98.1.1). Catalysed by protoporphyrin/coproporphyrin ferrochelatase: hemH (RHOA_1318), hemH (RHOA_2233).

Pimeloyl-ACP biosynthesis, BioC-BioH pathway, malonyl-ACP => pimeloyl-ACP (module M00572, partly present):
Step 1: Malonyl-[acyl-carrier protein] => Malonyl-[acp] methyl ester. S-Adenosyl-L-methionine + Malonyl-[acyl-carrier protein] <=> S-Adenosyl-L-homocysteine + Malonyl-[acp] methyl ester (R09543, EC 2.1.1.197). Catalysed by malonyl-CoA O-methyltransferase: RHOA_4125.
Step 2: Malonyl-[acp] methyl ester => 3-Ketoglutaryl-[acp] methyl ester. Malonyl-[acp] methyl ester + Malonyl-[acyl-carrier protein] <=> 3-Ketoglutaryl-[acp] methyl ester + CO2 + Acyl-carrier protein (R10115, EC 2.3.1.179). Catalysed by 3-oxoacyl-[acyl-carrier-protein] synthase II: fabF (RHOA_2953).
Step 3: 3-Ketoglutaryl-[acp] methyl ester => 3-Hydroxyglutaryl-[acp] methyl ester. 3-Ketoglutaryl-[acp] methyl ester + NADPH + H+ <=> 3-Hydroxyglutaryl-[acp] methyl ester + NADP+ (R10116, EC 1.1.1.100). Catalysed by 3-oxoacyl-[acyl-carrier protein] reductase: RHOA_0020, RHOA_2356, fabG (RHOA_2951), RHOA_3700, RHOA_5137, RHOA_PB0206.
Step 4: 3-Hydroxyglutaryl-[acp] methyl ester => Enoylglutaryl-[acp] methyl ester. 3-Hydroxyglutaryl-[acp] methyl ester <=> Enoylglutaryl-[acp] methyl ester + H2O (R10117, EC 4.2.1.59). Catalysed by 3-hydroxyacyl-[acyl-carrier-protein] dehydratase: fabZ (RHOA_0437).
Step 5: Enoylglutaryl-[acp] methyl ester => Glutaryl-[acp] methyl ester. Enoylglutaryl-[acp] methyl ester + NADPH + H+ <=> Glutaryl-[acp] methyl ester + NADP+ (R10118, EC 1.3.1.10). Catalysed by enoyl-[acyl-carrier protein] reductase I: fabI (RHOA_0527), fabI (RHOA_1655), fabI (RHOA_5222).
Step 6: Glutaryl-[acp] methyl ester => 3-Ketopimeloyl-[acp] methyl ester. Glutaryl-[acp] methyl ester + Malonyl-[acyl-carrier protein] <=> 3-Ketopimeloyl-[acp] methyl ester + CO2 + Acyl-carrier protein (R10119, EC 2.3.1.179). Catalysed by 3-oxoacyl-[acyl-carrier-protein] synthase II: fabF.
Step 7: 3-Ketopimeloyl-[acp] methyl ester => 3-Hydroxypimeloyl-[acp] methyl ester. 3-Ketopimeloyl-[acp] methyl ester + NADPH + H+ <=> 3-Hydroxypimeloyl-[acp] methyl ester + NADP+ (R10120, EC 1.1.1.100). Catalysed by 3-oxoacyl-[acyl-carrier protein] reductase: RHOA_0020, RHOA_2356, fabG, RHOA_3700, RHOA_5137, RHOA_PB0206.
